# Biosynthesis of various siderophores - Enterobacter sp. ODB01
KEGG pathway end00975
Organism: Enterobacter sp. ODB01 (Prokaryotes > Bacteria > Enterobacteria > Enterobacter)
Derived from the reference map by orthology, which does not show that the pathway is active here.
Class: Metabolism > Biosynthesis of other secondary metabolites

## Aerobactin biosynthesis, lysine => aerobactin (module M00918, complete in this genome)
Step 1: L-Lysine => N6-Hydroxy-L-lysine. L-Lysine + Oxygen + NADPH + H+ <=> N6-Hydroxy-L-lysine + NADP+ + H2O (R00448, EC 1.14.13.59). Catalysed by lysine N6-hydroxylase: A4308_19000.
Step 2: N6-Hydroxy-L-lysine => N6-Acetyl-N6-hydroxy-L-lysine. Acetyl-CoA + N6-Hydroxy-L-lysine <=> CoA + N6-Acetyl-N6-hydroxy-L-lysine (R03168, EC 2.3.1.102). Catalysed by acetyl CoA:N6-hydroxylysine acetyl transferase: A4308_18990.
Step 3: N6-Acetyl-N6-hydroxy-L-lysine + Citrate => N2-Citryl-N6-acetyl-N6-hydroxy-L-lysine. Citrate + N6-Acetyl-N6-hydroxy-L-lysine + ATP <=> N2-Citryl-N6-acetyl-N6-hydroxy-L-lysine + AMP + Diphosphate (R10090, EC 6.3.2.38). Catalysed by N2-citryl-N6-acetyl-N6-hydroxylysine synthase: A4308_18985.
Step 4: N2-Citryl-N6-acetyl-N6-hydroxy-L-lysine => Aerobactin. N2-Citryl-N6-acetyl-N6-hydroxy-L-lysine + N6-Acetyl-N6-hydroxy-L-lysine + ATP <=> Aerobactin + AMP + Diphosphate (R10091, EC 6.3.2.39). Catalysed by aerobactin synthase: A4308_18995.

## Further reactions
Links L-Aspartate 4-semialdehyde and L-2,4-Diaminobutanoate. L-Glutamate + L-Aspartate 4-semialdehyde <=> 2-Oxoglutarate + L-2,4-Diaminobutanoate (R06977, EC 2.6.1.76). Catalysed by diaminobutyrate-2-oxoglutarate transaminase: A4308_19535.
Links L-2,4-Diaminobutanoate and 1,3-Diaminopropane. L-2,4-Diaminobutanoate <=> 1,3-Diaminopropane + CO2 (R07650, EC 4.1.1.86). Catalysed by L-2,4-diaminobutyrate decarboxylase: A4308_19540.

## Modules complete in this genome
Aerobactin biosynthesis, lysine => aerobactin (M00918)
